Phenylalanine metabolism in Salmonella enterica subsp enterica serovar Enteritidis str CDC 2010K 1882
Subsystem of AGORA2 Salmonella enterica subsp enterica serovar Enteritidis str CDC 2010K 1882, a genome-scale metabolic model of Salmonella enterica subsp enterica serovar Enteritidis str CDC 2010K 1882, version 2.01. It holds 11 reactions and 21 genes.

1. 3-deoxy-D-arabino-heptulosonate 7-phosphate synthetase, EC 4.1.2.15
   D-Erythrose 4-phosphate + H2O + Phosphoenolpyruvate => 2-Dehydro-3-deoxy-D-arabino-heptonate 7-phosphate + phosphate  (cytosol)
   Genes: unknown genes and (SEEE1882_RS43090 or SEEE1882_RS39745 or SEEE1882_RS35270)

2. 3-dehydroquinate synthase, EC 4.2.3.4
   2-Dehydro-3-deoxy-D-arabino-heptonate 7-phosphate => 3-Dehydroquinate + phosphate  (cytosol)
   Genes: SEEE1882_RS38420

3. 3-dehydroquinate dehydratase, irreversible, EC 4.2.1.10
   3-Dehydroquinate => 3-Dehydroshikimate + H2O  (cytosol)
   Genes: SEEE1882_RS35220

4. shikimate dehydrogenase, EC 1.1.1.25
   3-Dehydroshikimate + H+ + NADPH <=> NADP+ + Shikimate  (cytosol)
   Genes: SEEE1882_RS39670 or SEEE1882_RS35215 or SEEE1882_RS38030

5. shikimate kinase, EC 2.7.1.71
   ATP + Shikimate => ADP + H+ + Shikimate 5-phosphate  (cytosol)
   Genes: 882872.3.3064_1.peg or 882872.3.3593_3.peg

6. 3-phosphoshikimate 1-carboxyvinyltransferase, EC 2.5.1.19
   Phosphoenolpyruvate + Shikimate 5-phosphate <=> 5-O-(1-Carboxyvinyl)-3-phosphoshikimate + phosphate  (cytosol)
   Genes: 882872.3.4584_6.peg

7. chorismate synthase, EC 4.2.3.5
   5-O-(1-Carboxyvinyl)-3-phosphoshikimate => chorismate + phosphate  (cytosol)
   Genes: 882872.3.1911.peg

8. chorismate mutase, EC 5.4.99.5
   chorismate => Prephenate  (cytosol)
   Genes: 882872.3.3344_10_13.peg or 882872.3.3346_10_23.peg

9. L-arogenate:2-oxoglutarate aminotransferase, EC 2.6.1.57
   L-Arogenate + Oxaloacetate <=> L-aspartate + Prephenate  (cytosol)
   Genes: 882872.3.1034_16.peg or 882872.3.2142_21.peg or 882872.3.2186_21.peg or 882872.3.2737_20.peg or 882872.3.3454_21.peg or 882872.3.371_21.peg or 882872.3.4564_21.peg

10. prephenate dehydratase, EC 4.2.1.51
   H+ + Prephenate => CO2 + H2O + keto-phenylpyruvate  (cytosol)
   Genes: 882872.3.3344_10_13.peg

11. Phenylalanine Transaminase, EC 2.6.1.1, 2.6.1.42, 2.6.1.5, 2.6.1.57, 2.6.1.58, 2.6.1.9
   2-Oxoglutarate + L-phenylalanine <=> L-glutamate + keto-phenylpyruvate  (cytosol)
   Genes: 882872.3.1034_16.peg or 882872.3.2142_21.peg or 882872.3.2186_21.peg or 882872.3.2737_20.peg or 882872.3.3454_21.peg or 882872.3.371_21.peg or 882872.3.4564_21.peg